phaeogem Ectocarpus sp2 MALE: cardiolipin biosynthesis I
Organism: Ectocarpus
3 reactions and 15 genes.

1. 3-phosphatidyl-1'-glycerol-3'-phosphate synthase
   a CDP-diacylglycerol + sn-glycerol 3-phosphate => CMP + a phosphatidylglycerophosphate + H+  (cytosol)
   Genes: (predicted_Ec_11_001460_1_vs_Ecto-sp2_M_contig278) or (predicted_Ecto_sp1_M_contig35_9327_1_vs_Ecto-sp2_M_contig278) or (predicted_E_fasciculatus_M_contig170_5059_1_vs_Ecto-sp2_M_contig278) or (predicted_E_crouaniorum_2c_M_contig5_13840_1_vs_Ecto-sp2_M_contig278) or (predicted_M_clavaeformis_F_contig2729_8957_1_vs_Ecto-sp2_M_contig278) or (predicted_F_mitchelliae_contig755_15409_1_vs_Ecto-sp2_M_contig278) or (predicted_P_lacustris_contig529_11682_1_vs_Ecto-sp2_M_contig278) or (predicted_P_fluviatile_contig8_14307_1_vs_Ecto-sp2_M_contig278) or (predicted_Ecto_sp6_S_contig113_1583_1_vs_Ecto-sp2_M_contig278) or (predicted_E_siliculosus_1a_M_contig41_11306_1_vs_Ecto-sp2_M_contig278)

2. phosphatidylglycerophosphatase
   a phosphatidylglycerophosphate + H2O => a phosphatidylglycerol + phosphate  (cytosol)
   Genes: (Ecto_sp2_M_contig514_11594_1) or (Ecto_sp2_M_contig3992_9902_1) or (Ecto_sp2_M_contig4013_9953_1)

3. cardiolipin synthase
   2 a phosphatidylglycerol => a cardiolipin + glycerol  (cytosol)
   Genes: (Ecto_sp2_M_contig1894_5093_1) or (Ecto_sp2_M_contig1575_3735_1)